Organism: Saccharomyces cerevisiae S288C
Source: YMDB

## Proteins
Probable 1-acyl-sn-glycerol-3-phosphate acyltransferase (SLC1, YDL052C, P33333); Glycerol-3-phosphate O-acyltransferase 1 (GPT1, YBL011W, P32784); Glycerol-3-phosphate O-acyltransferase 2 (GPT2, YKR067W, P36148); Lysophospholipid acyltransferase (ALE1, YOR175C, Q08548); CDP-diacylglycerol--glycerol-3-phosphate 3-phosphatidyltransferase (PGS1, YCL004W, P25578); Phosphatidate cytidylyltransferase (CDS1, YBR029C, P38221); Cardiolipin synthase (CRD1, YDL142C, Q07560); Lipase 5 (TGL5, YOR081C, Q12043); Lipase 4 (TGL4, YKR089C, P36165); Phosphatidylglycerophosphatase GEP4, mitochondrial (GEP4, YHR100C, P38812); Taz1p (N1NWI7); Cld1p (N1P9W4); Mitochondrial distribution and morphology protein 35 (MDM35, YKL053C-A, O60200); Mitochondrial distribution and morphology protein 10 (MDM10, YAL010C, P18409); Maintenance of mitochondrial morphology protein 1 (MMM1, YLL006W, P41800); Mitochondrial distribution and morphology protein 34 (MDM34, YGL219C, P53083); Phosphatidate cytidylyltransferase, mitochondrial (TAM41, YGR046W, P53230); Protein UPS1, mitochondrial (UPS1, YLR193C, Q05776); Lysophosphatidic acid:oleoyl-CoA acyltransferase 1 (LOA1, YPR139C, Q06508); Mitochondrial distribution and morphology protein 12 (MDM12, YOL009C, Q92328)

## Metabolites
Coenzyme A; Glycerol 3-phosphate; Pyrophosphate; LPA(16:0/0:0); Cytidine triphosphate; Palmityl-CoA; Dihydroxyacetone phosphate; Cytidine monophosphate; NADPH; NADP; hexadec-2-enoyl-CoA; palmitoyl-CoA; hydron; water; phosphate; PA(16:0/16:1(9Z)); CL(14:1(11Z)/14:1(9Z)/20:1(13Z)/22:0); 1-MLCL(0:0/16:0/16:0/16:0); 2-MLCL(16:0/16:0/16:0/0:0); CDP-DG(14:1(11Z)/14:1(9Z)); CDP-DG(20:1(13Z)/22:0); PA(14:1(11Z)/14:1(9Z)); PGP(16:0/16:0); PG(16:0/16:0); Glycerone phosphate

## Reactions of these enzymes among the pathway's metabolites
1. PA(14:1(11Z)/14:1(9Z)) + Hydrogen Ion + Cytidine triphosphate => Pyrophosphate + CDP-DG(14:1(11Z)/14:1(9Z)); enzyme: Phosphatidate cytidylyltransferase (CDS1), Phosphatidate cytidylyltransferase, mitochondrial (TAM41)
2. CDP-DG(14:1(11Z)/14:1(9Z)) + Glycerol 3-phosphate => PGP(16:0/16:0) + Hydrogen Ion + Cytidine monophosphate; enzyme: CDP-diacylglycerol--glycerol-3-phosphate 3-phosphatidyltransferase (PGS1)
3. PGP(16:0/16:0) + water => phosphate + PG(16:0/16:0); enzyme: Phosphatidylglycerophosphatase GEP4, mitochondrial (GEP4)
4. PG(16:0/16:0) + CDP-DG(20:1(13Z)/22:0) => Cytidine monophosphate + Hydrogen Ion + CL(14:1(11Z)/14:1(9Z)/20:1(13Z)/22:0); enzyme: Cardiolipin synthase (CRD1)
5. CL(14:1(11Z)/14:1(9Z)/20:1(13Z)/22:0) => 1-MLCL(0:0/16:0/16:0/16:0); enzyme: Cld1p (N1P9W4)
6. 2-MLCL(16:0/16:0/16:0/0:0) => CL(14:1(11Z)/14:1(9Z)/20:1(13Z)/22:0); enzyme: Taz1p (N1NWI7)

Pathway: Cardiolipin Biosynthesis CL(14:1(11Z)/14:1(9Z)/20:1(13Z)/22:0) (PW009677)